Path2Models BMID000000142160: Glycerolipid metabolism
Organism: Clostridium difficile BI1
8 reactions and 10 genes.
The model assigns no subsystems; reactions are grouped by the KEGG pathway of their KEGG reaction, so a group may be only a fragment of its pathway. Arrows are two-way because the pipeline did not curate directions.

reaction | equation | compartment | EC | gene rule | PMID
ATP:(R)-glycerate 3-phosphotransferase | H(+) + 3-phospho-D-glycerate + ADP <-> D-glycerate + ATP | intracellular | 2.7.1.31 | CDBI1_14870 | -
UDPglucose:1,2-diacylglycerol 3-D-glucosyltransferase | H(+) + UDP + 3-D-Glucosyl-1,2-diacylglycerol <-> UDP-D-glucose(2-) + 1,2-diacyl-sn-glycerol | intracellular | 2.4.1.157 | CDBI1_00105 or CDBI1_06175 | -
ATP:1,2-diacylglycerol 3-phosphotransferase | H(+) + a 1,2-diacylglycerol-3-phosphate + ADP <-> ATP + 1,2-diacyl-sn-glycerol | intracellular | 2.7.1.107 | CDBI1_11850 | -
1,2-diacyl-sn-glycerol 3-phosphate phosphohydrolase | 1,2-diacyl-sn-glycerol + phosphate <-> a 1,2-diacylglycerol-3-phosphate + H2O | intracellular | 3.1.3.4, 3.1.3.81 | CDBI1_11850 | -
acyl-CoA:1-acyl-sn-glycerol-3-phosphate 2-O-acyltransferase | a 1,2-diacylglycerol-3-phosphate + CoA <-> 1-acyl-sn-glycerol 3-phosphate + acyl-CoA | intracellular | 2.3.1.51 | CDBI1_08490 or CDBI1_08985 | -
acyl-CoA:sn-glycerol-3-phosphate 1-O-acyltransferase | CoA + 1-acyl-sn-glycerol 3-phosphate <-> acyl-CoA + sn-glycerol 3-phosphate(2-) | intracellular | 2.3.1.15 | CDBI1_05300 or CDBI1_12800 | -
ATP:glycerol 3-phosphotransferase | H(+) + sn-glycerol 3-phosphate(2-) + ADP <-> ATP + alditol | intracellular | 2.7.1.30 | CDBI1_03545 or CDBI1_06385 | -
sn-glycerol-3-phosphate phosphohydrolase | H2O + sn-glycerol 3-phosphate(2-) <-> alditol + phosphate | intracellular | 3.1.3.21 | CDBI1_03545 or CDBI1_06385 | -

Genes: CDBI1_14870, CDBI1_00105, CDBI1_06175, CDBI1_08490, CDBI1_08985, CDBI1_05300, CDBI1_12800, CDBI1_03545, CDBI1_06385, CDBI1_11850